2-Oxocarboxylic acid metabolism - Escherichia coli O78:H11:K80 H10407 (ETEC)
KEGG pathway elh01210
Organism: Escherichia coli O78:H11:K80 H10407 (ETEC) (Prokaryotes > Bacteria > Enterobacteria > Escherichia)
Genes are placed on KEGG's reference pathway by orthology. The organism may not use every step.
Class: Pathway map

2-Oxocarboxylic acids, also called 2-oxo acids and alpha-keto acids, are the most elementary set of metabolites that includes pyruvate (2-oxopropanoate), 2-oxobutanoate, oxaloacetate (2-oxosuccinate) and 2-oxoglutarate. This diagram illustrates the architecture of chain extension and modification reaction modules for 2-oxocarboxylic acids. The chain extension module RM001 is a tricarboxylic pathway where acetyl-CoA derived carbon is used to extend the chain length by one. The chain modification modules RM002 (including RM032) and RM033, together with a reductive amination step (RC00006 or RC00036), generate basic and branched-chain amino acids, respectively. The modification module RM030 is used in the biosynthesis of glucosinolates, a class of plant secondary metabolites, for conversion to oxime followed by addition of thio-glucose moiety. Furthermore, the chain extension from 2-oxoadipate to 2-oxosuberate is followed by coenzyme B biosynthesis in methonogenic archaea.

Valine/isoleucine biosynthesis, pyruvate => valine / 2-oxobutanoate => isoleucine (module M00019, complete in this genome)
Step 1: Pyruvate => (S)-2-Acetolactate. (S)-2-Acetolactate + CO2 <=> 2 Pyruvate (R00226, EC 2.2.1.6). Catalysed by acetolactate synthase I/II/III large subunit: ETEC_0076, ETEC_3965, ETEC_4051; acetolactate synthase I/III small subunit: ETEC_0077, ETEC_3964; acetolactate synthase II small subunit: ETEC_4052.
Step 2: (S)-2-Acetolactate <=> 3-Hydroxy-3-methyl-2-oxobutanoic acid (R05071, EC 1.1.1.86). Catalysed by ketol-acid reductoisomerase: ETEC_4057.
Step 3: 3-Hydroxy-3-methyl-2-oxobutanoic acid => (R)-2,3-Dihydroxy-3-methylbutanoate. (R)-2,3-Dihydroxy-3-methylbutanoate + NADP+ <=> 3-Hydroxy-3-methyl-2-oxobutanoic acid + NADPH + H+ (R04440, EC 1.1.1.86). Catalysed by ketol-acid reductoisomerase: ETEC_4057.
Alternative to steps 2-3: (S)-2-Acetolactate => (R)-2,3-Dihydroxy-3-methylbutanoate. (R)-2,3-Dihydroxy-3-methylbutanoate + NADP+ <=> (S)-2-Acetolactate + NADPH + H+ (R04439, EC 1.1.1.86). Catalysed by ketol-acid reductoisomerase: ETEC_4057.
Step 4: (R)-2,3-Dihydroxy-3-methylbutanoate => 3-Methyl-2-oxobutanoic acid. (R)-2,3-Dihydroxy-3-methylbutanoate <=> 3-Methyl-2-oxobutanoic acid + H2O (R04441, EC 4.2.1.9). Catalysed by dihydroxy-acid dehydratase: ETEC_4054.
Step 5: 3-Methyl-2-oxobutanoic acid <=> L-Valine. L-Valine + 2-Oxoglutarate <=> 3-Methyl-2-oxobutanoic acid + L-Glutamate (R01214, EC 2.6.1.42). Catalysed by branched-chain amino acid aminotransferase: ETEC_4053.
Step 6: New starting compound: 2-Oxobutanoate => (S)-2-Aceto-2-hydroxybutanoate. Pyruvate + 2-Oxobutanoate <=> (S)-2-Aceto-2-hydroxybutanoate + CO2 (R08648, EC 2.2.1.6). Catalysed by acetolactate synthase I/II/III large subunit: ETEC_0076, ETEC_3965, ETEC_4051; acetolactate synthase I/III small subunit: ETEC_0077, ETEC_3964; acetolactate synthase II small subunit: ETEC_4052.
Step 7: (S)-2-Aceto-2-hydroxybutanoate <=> (R)-3-Hydroxy-3-methyl-2-oxopentanoate (R05069, EC 1.1.1.86). Catalysed by ketol-acid reductoisomerase: ETEC_4057.
Step 8: (R)-3-Hydroxy-3-methyl-2-oxopentanoate => (R)-2,3-Dihydroxy-3-methylpentanoate. (R)-2,3-Dihydroxy-3-methylpentanoate + NADP+ <=> (R)-3-Hydroxy-3-methyl-2-oxopentanoate + NADPH + H+ (R05068, EC 1.1.1.86). Catalysed by ketol-acid reductoisomerase: ETEC_4057.
Step 9: (R)-2,3-Dihydroxy-3-methylpentanoate => (S)-3-Methyl-2-oxopentanoic acid. (R)-2,3-Dihydroxy-3-methylpentanoate <=> (S)-3-Methyl-2-oxopentanoic acid + H2O (R05070, EC 4.2.1.9). Catalysed by dihydroxy-acid dehydratase: ETEC_4054.
Step 10: (S)-3-Methyl-2-oxopentanoic acid <=> L-Isoleucine. L-Isoleucine + 2-Oxoglutarate <=> (S)-3-Methyl-2-oxopentanoic acid + L-Glutamate (R02199, EC 2.6.1.42). Catalysed by branched-chain amino acid aminotransferase: ETEC_4053.

Citrate cycle, first carbon oxidation, oxaloacetate => 2-oxoglutarate (module M00010, complete in this genome)
Step 1: Oxaloacetate + Acetyl-CoA => Citrate. Citrate + CoA <=> Acetyl-CoA + H2O + Oxaloacetate (R00351, EC 2.3.3.1, 2.3.3.5). Catalysed by citrate synthase: ETEC_0731; 2-methylcitrate synthase: ETEC_0389.
Step 2: Citrate => Isocitrate. Citrate <=> cis-Aconitate + H2O (R01325, EC 4.2.1.3). Catalysed by aconitate hydratase: ETEC_0778, ETEC_1380; aconitate hydratase 2 / 2-methylisocitrate dehydratase: ETEC_0114. Then: Isocitrate <=> cis-Aconitate + H2O (R01900, EC 4.2.1.3). Catalysed by aconitate hydratase: ETEC_0778, ETEC_1380; aconitate hydratase 2 / 2-methylisocitrate dehydratase: ETEC_0114. Alternatively: Citrate <=> Isocitrate (R01324, EC 4.2.1.3). Catalysed by aconitate hydratase: ETEC_0778, ETEC_1380; aconitate hydratase 2 / 2-methylisocitrate dehydratase: ETEC_0114.
Step 3: Isocitrate => 2-Oxoglutarate. Isocitrate + NADP+ <=> Oxalosuccinate + NADPH + H+ (R01899, EC 1.1.1.42). Catalysed by isocitrate dehydrogenase: ETEC_1260. Then: Oxalosuccinate <=> 2-Oxoglutarate + CO2 (R00268, EC 1.1.1.42). Catalysed by isocitrate dehydrogenase: ETEC_1260. Alternatively: Isocitrate + NADP+ <=> 2-Oxoglutarate + CO2 + NADPH + H+ (R00267, EC 1.1.1.42). Catalysed by isocitrate dehydrogenase: ETEC_1260.

Ornithine biosynthesis, glutamate => ornithine (module M00028, complete in this genome)
Step 1: L-Glutamate => N-Acetyl-L-glutamate. Acetyl-CoA + L-Glutamate <=> CoA + N-Acetyl-L-glutamate (R00259, EC 2.3.1.1). Catalysed by amino-acid N-acetyltransferase: ETEC_3005.
Step 2: N-Acetyl-L-glutamate => N-Acetyl-L-glutamate 5-phosphate. ATP + N-Acetyl-L-glutamate <=> ADP + N-Acetyl-L-glutamate 5-phosphate (R02649, EC 2.7.2.8). Catalysed by acetylglutamate kinase: ETEC_4227.
Step 3: N-Acetyl-L-glutamate 5-phosphate => N-Acetyl-L-glutamate 5-semialdehyde. N-Acetyl-L-glutamate 5-semialdehyde + Orthophosphate + NADP+ <=> N-Acetyl-L-glutamate 5-phosphate + NADPH + H+ (R03443, EC 1.2.1.38). Catalysed by N-acetyl-gamma-glutamyl-phosphate reductase: ETEC_4226.
Step 4: N-Acetyl-L-glutamate 5-semialdehyde => N-Acetylornithine. N-Acetylornithine + 2-Oxoglutarate <=> N-Acetyl-L-glutamate 5-semialdehyde + L-Glutamate (R02283, EC 2.6.1.11). Catalysed by acetylornithine/N-succinyldiaminopimelate aminotransferase: ETEC_3610.
Step 5: N-Acetylornithine => L-Ornithine. N-Acetylornithine + H2O <=> Acetate + L-Ornithine (R00669, EC 3.5.1.16). Catalysed by acetylornithine deacetylase: ETEC_4225.

Leucine biosynthesis, 2-oxoisovalerate => 2-oxoisocaproate (module M00432, complete in this genome)
Step 1: 3-Methyl-2-oxobutanoic acid + Acetyl-CoA => alpha-Isopropylmalate. alpha-Isopropylmalate + CoA <=> Acetyl-CoA + 3-Methyl-2-oxobutanoic acid + H2O (R01213, EC 2.3.3.13). Catalysed by 2-isopropylmalate synthase: ETEC_0073.
Step 2: alpha-Isopropylmalate => (2R,3S)-3-Isopropylmalate. alpha-Isopropylmalate <=> 2-Isopropylmaleate + H2O (R03968, EC 4.2.1.33). Catalysed by 3-isopropylmalate/(R)-2-methylmalate dehydratase large subunit: ETEC_0071; 3-isopropylmalate/(R)-2-methylmalate dehydratase small subunit: ETEC_0070. Then: (2R,3S)-3-Isopropylmalate <=> 2-Isopropylmaleate + H2O (R04001, EC 4.2.1.33). Catalysed by 3-isopropylmalate/(R)-2-methylmalate dehydratase large subunit: ETEC_0071; 3-isopropylmalate/(R)-2-methylmalate dehydratase small subunit: ETEC_0070.
Step 3: (2R,3S)-3-Isopropylmalate => 4-Methyl-2-oxopentanoate. (2R,3S)-3-Isopropylmalate + NAD+ <=> (2S)-2-Isopropyl-3-oxosuccinate + NADH + H+ (R04426, EC 1.1.1.85). Catalysed by 3-isopropylmalate dehydrogenase: ETEC_0072. Then: 4-Methyl-2-oxopentanoate + CO2 <=> (2S)-2-Isopropyl-3-oxosuccinate (R01652). Non-enzymatic.

Pyruvate oxidation, pyruvate => acetyl-CoA (module M00307, complete in this genome)
Step 1: Pyruvate + Thiamin diphosphate => 2-(alpha-Hydroxyethyl)thiamine diphosphate. Pyruvate + Thiamin diphosphate <=> 2-(alpha-Hydroxyethyl)thiamine diphosphate + CO2 (R00014, EC 1.2.4.1, 2.2.1.6). Catalysed by pyruvate dehydrogenase E1 component: ETEC_0110; acetolactate synthase I/II/III large subunit: ETEC_0076, ETEC_3965, ETEC_4051; acetolactate synthase I/III small subunit: ETEC_0077, ETEC_3964; acetolactate synthase II small subunit: ETEC_4052.
Step 2: 2-(alpha-Hydroxyethyl)thiamine diphosphate + Enzyme N6-(lipoyl)lysine <=> [Dihydrolipoyllysine-residue acetyltransferase] S-acetyldihydrolipoyllysine + Thiamin diphosphate (R03270, EC 1.2.4.1). Catalysed by pyruvate dehydrogenase E1 component: ETEC_0110.
Step 3: [Dihydrolipoyllysine-residue acetyltransferase] S-acetyldihydrolipoyllysine => Acetyl-CoA + Enzyme N6-(dihydrolipoyl)lysine. Acetyl-CoA + Enzyme N6-(dihydrolipoyl)lysine <=> CoA + [Dihydrolipoyllysine-residue acetyltransferase] S-acetyldihydrolipoyllysine (R02569, EC 2.3.1.12). Catalysed by pyruvate dehydrogenase E2 component (dihydrolipoyllysine-residue acetyltransferase): ETEC_0111.
Alternative to steps 1-3: Pyruvate => Acetyl-CoA. Pyruvate + CoA + NAD+ <=> Acetyl-CoA + CO2 + NADH + H+ (R00209, EC 1.2.1.104). Catalysed by pyruvate dehydrogenase E1 component: ETEC_0110; dihydrolipoyl dehydrogenase: ETEC_0112; pyruvate dehydrogenase E2 component (dihydrolipoyllysine-residue acetyltransferase): ETEC_0111. Alternatively: 2 Reduced ferredoxin + Acetyl-CoA + CO2 + 2 H+ <=> 2 Oxidized ferredoxin + Pyruvate + CoA (R01196, EC 1.2.7.1). Catalysed by pyruvate-ferredoxin/flavodoxin oxidoreductase: ETEC_1452. Alternatively: Pyruvate + CoA + Oxidized flavodoxin <=> Acetyl-CoA + CO2 + Reduced flavodoxin (R10866, EC 1.2.8.1). Catalysed by pyruvate-ferredoxin/flavodoxin oxidoreductase: ETEC_1452.
Step 4: Enzyme N6-(dihydrolipoyl)lysine => Enzyme N6-(lipoyl)lysine. Enzyme N6-(dihydrolipoyl)lysine + NAD+ <=> Enzyme N6-(lipoyl)lysine + NADH + H+ (R07618, EC 1.8.1.4). Catalysed by dihydrolipoyl dehydrogenase: ETEC_0112.

Isoleucine biosynthesis, pyruvate => 2-oxobutanoate (module M00535, partly present)
Step 1: Pyruvate => (R)-2-Methylmalate. Reaction R07399. No gene is listed for this step.
Step 2: (R)-2-Methylmalate => 2-Methylmaleate. (R)-2-Methylmalate <=> 2-Methylmaleate + H2O (R03896, EC 4.2.1.35). Catalysed by 3-isopropylmalate/(R)-2-methylmalate dehydratase large subunit: ETEC_0071; 3-isopropylmalate/(R)-2-methylmalate dehydratase small subunit: ETEC_0070.
Step 3: 2-Methylmaleate => D-erythro-3-Methylmalate. 2-Methylmaleate + H2O <=> D-erythro-3-Methylmalate (R03898, EC 4.2.1.35). Catalysed by 3-isopropylmalate/(R)-2-methylmalate dehydratase large subunit: ETEC_0071; 3-isopropylmalate/(R)-2-methylmalate dehydratase small subunit: ETEC_0070.
Step 4: D-erythro-3-Methylmalate => 2-Oxobutanoate. 2-Oxobutanoate + CO2 + NADH + H+ <=> D-erythro-3-Methylmalate + NAD+ (R00994, EC 1.1.1.85). Catalysed by 3-isopropylmalate dehydrogenase: ETEC_0072.

Further reactions
L-Aspartate => 4-Phospho-L-aspartate. ATP + L-Aspartate <=> ADP + 4-Phospho-L-aspartate (R00480, EC 2.7.2.4). Catalysed by aspartate kinase: ETEC_4279.
4-Phospho-L-aspartate => L-Aspartate 4-semialdehyde. L-Aspartate 4-semialdehyde + Orthophosphate + NADP+ <=> 4-Phospho-L-aspartate + NADPH + H+ (R02291, EC 1.2.1.11). Catalysed by aspartate-semialdehyde dehydrogenase: ETEC_3682.
2-Oxoglutarate <=> L-Glutamate. L-Alanine + 2-Oxoglutarate <=> Pyruvate + L-Glutamate (R00258, EC 2.6.1.2). Catalysed by alanine-synthesizing transaminase: ETEC_2425.
Links 2-Oxoglutarate + L-Phenylalanine and L-Glutamate + Phenylpyruvate. L-Phenylalanine + 2-Oxoglutarate <=> Phenylpyruvate + L-Glutamate (R00694, EC 2.6.1.1). Catalysed by aspartate aminotransferase: ETEC_0996.
Links 2-Oxoglutarate + L-Tyrosine and L-Glutamate + 3-(4-Hydroxyphenyl)pyruvate. L-Tyrosine + 2-Oxoglutarate <=> 3-(4-Hydroxyphenyl)pyruvate + L-Glutamate (R00734, EC 2.6.1.1). Catalysed by aspartate aminotransferase: ETEC_0996.
2-Oxoglutarate => Succinyl-CoA. 2-Oxoglutarate + CoA + NAD+ <=> Succinyl-CoA + CO2 + NADH + H+ (R08549, EC 1.2.1.105). Catalysed by 2-oxoglutarate dehydrogenase E1 component: ETEC_0736; dihydrolipoyl dehydrogenase: ETEC_0112; 2-oxoglutarate dehydrogenase E2 component (dihydrolipoamide succinyltransferase): ETEC_0737.
2-Oxoadipate => Glutaryl-CoA. 2-Oxoadipate + CoA + NAD+ <=> Glutaryl-CoA + CO2 + NADH + H+ (R01933, EC 1.2.1.-). Catalysed by dihydrolipoyl dehydrogenase: ETEC_0112; 2-oxoglutarate dehydrogenase E2 component (dihydrolipoamide succinyltransferase): ETEC_0737.
3-Methyl-2-oxobutanoic acid => 2-Methylpropanoyl-CoA. 3-Methyl-2-oxobutanoic acid + CoA + NAD+ <=> 2-Methylpropanoyl-CoA + CO2 + NADH + H+ (R01210, EC 1.2.1.25). Catalysed by dihydrolipoyl dehydrogenase: ETEC_0112.
2-Oxobutanoate <=> (S)-2-Aminobutanoate. (S)-2-Aminobutanoate + 2-Oxoglutarate <=> 2-Oxobutanoate + L-Glutamate (R10991, EC 2.6.1.42). Catalysed by branched-chain amino acid aminotransferase: ETEC_4053.
(S)-3-Methyl-2-oxopentanoic acid => (S)-2-Methylbutanoyl-CoA. (S)-3-Methyl-2-oxopentanoic acid + CoA + NAD+ <=> (S)-2-Methylbutanoyl-CoA + CO2 + NADH + H+ (R03171, EC 1.2.1.25). Catalysed by dihydrolipoyl dehydrogenase: ETEC_0112.
Oxaloacetate <=> L-Aspartate. L-Aspartate + 2-Oxoglutarate <=> Oxaloacetate + L-Glutamate (R00355, EC 2.6.1.1). Catalysed by aspartate aminotransferase: ETEC_0996.
alpha-Isopropylmalate => (2R,3S)-3-Isopropylmalate. (2R,3S)-3-Isopropylmalate <=> alpha-Isopropylmalate (R10170, EC 4.2.1.33). Catalysed by 3-isopropylmalate/(R)-2-methylmalate dehydratase large subunit: ETEC_0071; 3-isopropylmalate/(R)-2-methylmalate dehydratase small subunit: ETEC_0070.
(2R,3S)-3-Isopropylmalate => 4-Methyl-2-oxopentanoate. (2R,3S)-3-Isopropylmalate + NAD+ <=> 4-Methyl-2-oxopentanoate + CO2 + NADH + H+ (R10052, EC 1.1.1.85). Catalysed by 3-isopropylmalate dehydrogenase: ETEC_0072.
4-Methyl-2-oxopentanoate <=> L-Leucine. L-Leucine + 2-Oxoglutarate <=> 4-Methyl-2-oxopentanoate + L-Glutamate (R01090, EC 2.6.1.42). Catalysed by branched-chain amino acid aminotransferase: ETEC_4053.
4-Methyl-2-oxopentanoate => 3-Methylbutanoyl-CoA. 4-Methyl-2-oxopentanoate + CoA + NAD+ <=> 3-Methylbutanoyl-CoA + CO2 + NADH + H+ (R01651, EC 1.2.1.25). Catalysed by dihydrolipoyl dehydrogenase: ETEC_0112.
2-(2'-Methylthio)ethylmalic acid <=> 3-(2'-Methylthio)ethylmalic acid (R08620, EC 4.2.1.170). Catalysed by 3-isopropylmalate/(R)-2-methylmalate dehydratase large subunit: ETEC_0071.
Links 2-Oxo-5-methylthiopentanoic acid and Homomethionine. 2-Oxo-5-methylthiopentanoic acid + L-Amino acid <=> Homomethionine + 2-Oxo acid (R08622, EC 2.6.1.-). Catalysed by branched-chain amino acid aminotransferase: ETEC_4053.
2-(3'-Methylthio)propylmalic acid <=> 3-(3'-Methylthio)propylmalic acid (R08624, EC 4.2.1.170). Catalysed by 3-isopropylmalate/(R)-2-methylmalate dehydratase large subunit: ETEC_0071.
Links 2-Oxo-6-methylthiohexanoic acid and Dihomomethionine. 2-Oxo-6-methylthiohexanoic acid + L-Amino acid <=> Dihomomethionine + 2-Oxo acid (R08626, EC 2.6.1.-). Catalysed by branched-chain amino acid aminotransferase: ETEC_4053.
2-(4'-Methylthio)butylmalic acid <=> 3-(4'-Methylthio)butylmalic acid (R08628, EC 4.2.1.170). Catalysed by 3-isopropylmalate/(R)-2-methylmalate dehydratase large subunit: ETEC_0071.
2-(5'-Methylthio)pentylmalic acid <=> 3-(5'-Methylthio)pentylmalic acid (R08634, EC 4.2.1.170). Catalysed by 3-isopropylmalate/(R)-2-methylmalate dehydratase large subunit: ETEC_0071.
2-(6'-Methylthio)hexylmalic acid <=> 3-(6'-Methylthio)hexylmalic acid (R08641, EC 4.2.1.170). Catalysed by 3-isopropylmalate/(R)-2-methylmalate dehydratase large subunit: ETEC_0071.
2-(7'-Methylthio)heptylmalic acid <=> 3-(7'-Methylthio)heptylmalic acid (R08645, EC 4.2.1.170). Catalysed by 3-isopropylmalate/(R)-2-methylmalate dehydratase large subunit: ETEC_0071.

Modules complete in this genome
Valine/isoleucine biosynthesis, pyruvate => valine / 2-oxobutanoate => isoleucine (M00019)
Ornithine biosynthesis, glutamate => ornithine (M00028)
Citrate cycle, first carbon oxidation, oxaloacetate => 2-oxoglutarate (M00010)
Citrate cycle, second carbon oxidation, 2-oxoglutarate => oxaloacetate (M00011)
Leucine biosynthesis, 2-oxoisovalerate => 2-oxoisocaproate (M00432)
Pyruvate oxidation, pyruvate => acetyl-CoA (M00307)
